79604.0 (lanl/friendlyNets), a genome-scale metabolic model of Denitrobacterium detoxificans: subsystems with one or two reactions
The model file names no subsystems; reactions are grouped by the subsystem or pathway that their identifiers have in BiGG, VMH, KEGG or MetaCyc, so a group may be only a fragment of its pathway.

S-adenosyl-L-methionine cycle I
- S-Ribosylhomocysteine -> Homocysteine + 4-5-dihydroxy-2-3-pentanedione in the cytosol. S-ribosylhomocysteine lyase (EC 4.4.1.21), encoded by WP_066661258.1.

Pentose and glucuronate interconversions
- UTP + Glucose-1-phosphate -> PPi + UDP-glucose in the cytosol. UTP:alpha-D-glucose-1-phosphate uridylyltransferase (EC 2.7.7.9), encoded by WP_066661159.1.
- 2 NAD + UDP-glucose + H2O <-> 2 NADH + UDPglucuronate + 3 H+ in the cytosol. UDP-glucose:NAD+ 6-oxidoreductase (EC 1.1.1.22), encoded by WP_066660453.1.

(aminomethyl)phosphonate degradation
- H2O + PPi -> 2 Phosphate + H+ in the cytosol. diphosphate phosphohydrolase (EC 3.6.1.1), encoded by WP_066663321.1.

Taurine and hypotaurine metabolism
- ATP + Acetate <-> Acetylphosphate + ADP in the cytosol. ATP:acetate phosphotransferase (EC 2.7.2.1, 2.7.2.15), encoded by WP_066662022.1 or WP_066662847.1.
- Phosphate + Acetyl-CoA <-> CoA + Acetylphosphate in the cytosol. acetyl-CoA:phosphate acetyltransferase (EC 2.3.1.8), encoded by WP_066662841.1.

L-lysine biosynthesis I
- L-Aspartate4-semialdehyde + Pyruvate -> Dihydrodipicolinate + 2 H2O + H+ in the cytosol. L-Aspartate-4-semialdehyde hydro-lyase (adding pyruvate and cyclizing) (EC 4.2.1.52), encoded by WP_066662536.1.

Galactose metabolism
- UDP-glucose <-> UDP-galactose in the cytosol. UDPglucose 4-epimerase (EC 5.1.3.2), encoded by WP_066662467.1.
- UDP-galactose <-> UDP-D-galacto-1,4-furanose in the cytosol. UDP-D-galactopyranose furanomutase (EC 5.4.99.9), encoded by WP_066661895.1.

Aminoacyl-tRNA biosynthesis
- tRNA(Pro) + ATP + L-Proline -> L-Prolyl-tRNA(Pro) + PPi + AMP + 2 H+ in the cytosol. L-Proline:tRNA(Pro) ligase (AMP-forming) (EC 6.1.1.15), encoded by WP_177168502.1.

rubber biosynthesis
- Farnesyldiphosphate + Isopentenyldiphosphate -> trans,trans,cis-Geranylgeranyl diphosphate + PPi + H+ in the cytosol. Farnesyl diphosphate:Isopentenyl diphosphate farnesyl cistransferase (EC 2.5.1.-), encoded by WP_066664823.1.

Butanoate metabolism
- Butanal + NADH + H+ <-> n-Butanol + NAD in the cytosol. rxn02527 (EC 1.1.1.-), encoded by WP_066659906.1.
- Acetoacetate + ATP + CoA -> Acetoacetyl-CoA + PPi + AMP + H+ in the cytosol. Acetoacetate:CoA ligase (AMP-forming) (EC 6.2.1.16), encoded by WP_240480639.1 or WP_066661971.1 or WP_240480564.1 or WP_066661340.1 or WP_240480621.1.

glycerol degradation V
- Glycerone + Phosphoenolpyruvate <-> Pyruvate + Glycerone-phosphate in the cytosol. Phosphoenolpyruvate:glycerone phosphotransferase (EC 2.7.1.121), encoded by WP_066664438.1.

Glutathione metabolism
- H2O + Cys-Gly <-> Glycine + L-Cysteine in the cytosol. L-cysteinylglycine dipeptidase (EC 3.4.11.1, 3.4.11.2, 3.4.11.23), encoded by WP_066663169.1 or WP_066664109.1 or WP_240480632.1.
- H2O2 + 2 GSH -> Oxidized glutathione + 2 H2O in the cytosol. Glutathione:hydrogen-peroxide oxidoreductase (EC 1.11.1.9), encoded by WP_082867955.1.

ATP biosynthesis
- ADP [cytosol] + Phosphate [cytosol] + 4 H+ [extracellular space] <-> H2O [cytosol] + ATP [cytosol] + 3 H+ [cytosol]. F(1)-ATPase (EC 3.6.3.14, 7.1.2.2), encoded by (WP_066663768.1 and WP_066663760.1 and WP_066663763.1 and WP_066663758.1 and WP_177168491.1) or WP_240480641.1 or WP_066663775.1 or WP_066663772.1.
- ADP [cytosol] + Phosphate [cytosol] + 4 H+ [extracellular space] -> H2O [cytosol] + ATP [cytosol] + 3 H+ [cytosol]. coupling factors (F0, F1 and CF1) (EC 3.6.3.14, 7.1.2.2), no gene assigned.

adenosylcobalamin biosynthesis II (aerobic)
- S-Adenosyl-L-methionine + UroporphyrinogenIII <-> Precorrin 1 + S-Adenosyl-homocysteine + H+ in the cytosol. S-adenosyl-L-methionine:uroporphyrinogen-III C-methyltransferase (EC 2.1.1.107), encoded by WP_169815795.1.
- S-Adenosyl-L-methionine + Precorrin 1 <-> S-Adenosyl-homocysteine + Precorrin 2 in the cytosol. S-adenosyl-L-methionine:precorrin-1 C-methyltransferase (EC 2.1.1.107), encoded by WP_169815795.1.

D-Alanine metabolism
- L-Alanine <-> D-Alanine in the cytosol. alanine racemase (EC 5.1.1.1), encoded by WP_082867958.1.
- ATP + 2 D-Alanine -> ADP + Phosphate + H+ + Ala-Ala in the cytosol. D-AlanineD-Alanine ligase (ADP-forming) (EC 6.3.2.4), encoded by WP_066664630.1.

vancomycin resistance I
- Ala-Ala + H2O <-> 2 D-Alanine in the cytosol. D-Ala-D-Ala dipeptidase (EC 3.4.13.22, 3.4.17.14), encoded by WP_082867989.1.

enterobacterial common antigen biosynthesis
- UDP-N-acetylglucosamine + Undecaprenylphosphate <-> Undecaprenyl diphospho N-acetyl-glucosamine + UMP in the cytosol. UDP-N-acetyl-D-glucosamine:undecaprenyl-phosphate N-acetyl-D-glucosamine phosphotransferase (EC 2.7.8.33), encoded by WP_066661847.1.

aerobic respiration I (cytochrome c)
- Succinate + Ubiquinone-8 <-> Fumarate + Ubiquinol-8 in the cytosol. fumarate reductase complex (i.e. FRD, involved in anaerobic respiration, repressed in aerobic respiration) (EC 1.3.5.1, 1.3.99.1), encoded by WP_066664073.1 or WP_066664538.1 or WP_066661195.1 or WP_143117306.1 or WP_066660392.1 or WP_066663084.1 or WP_169815803.1 or WP_066661806.1 or WP_066663609.1 or WP_066661254.1 or WP_066664360.1 or WP_066659936.1.

Selenocompound metabolism
- Selenide + H2O + ATP -> Selenophosphate + Phosphate + AMP + 2 H+ in the cytosol. ATP:selenide, water phosphotransferase (EC 2.7.9.3), encoded by WP_082867816.1.

Glycerolipid metabolism
- Glycerol + ATP -> ADP + H+ + Glycerol-3-phosphate in the cytosol. ATP:glycerol 3-phosphotransferase (EC 2.7.1.30), encoded by WP_066663798.1.

Benzoate degradation
- 4-Carboxymuconolactone + H+ -> 3-oxoadipate-enol-lactone + CO2 in the cytosol. 4-Carboxymuconolactone carboxy-lyase (EC 4.1.1.44), encoded by WP_066661310.1.

Carbon fixation in photosynthetic organisms
- D-fructose-6-phosphate + Glyceraldehyde3-phosphate <-> D-Xylulose5-phosphate + D-Erythrose4-phosphate in the cytosol. D-Fructose 6-phosphate:D-glyceraldehyde-3-phosphate glycolaldehyde transferase (EC 2.2.1.1), encoded by WP_066661714.1 or WP_066661716.1.
- 6-O-phosphonato-beta-D-fructofuranose + Phosphate -> H2O + Acetylphosphate + D-Erythrose4-phosphate in the cytosol. D-fructose-6-phosphate D-erythrose-4-phosphate-lyase (adding phosphate, acetyl-phosphate-forming) (EC 4.1.2.22), no gene assigned.

beta-Alanine metabolism
- L-Aspartate + H+ -> beta-Alanine + CO2 in the cytosol. L-aspartate 1-carboxy-lyase (beta-alanine-forming) (EC 4.1.1.11, 4.1.1.15), encoded by WP_143117353.1.
- Pantoate + ATP + beta-Alanine -> PPi + AMP + 2 H+ + PAN in the cytosol. (R)-Pantoate:beta-alanine ligase (AMP-forming) (EC 6.3.2.1), encoded by WP_066662771.1.

long-chain fatty acid activation
- ATP + CoA + ocdca -> strcoa + PPi + AMP + H+ in the cytosol. acyl-coenzyme A ligase (EC 6.2.1.3), encoded by WP_240480639.1 or WP_066661971.1 or WP_240480564.1 or WP_066661340.1 or WP_240480621.1.
- ATP + CoA + Myristic acid -> PPi + AMP + H+ + Myristoyl-CoA in the cytosol. acyl-coenzyme A ligase (EC 6.2.1.3), encoded by WP_240480639.1 or WP_066661971.1 or WP_240480564.1 or WP_066661340.1 or WP_240480621.1.

Carbon fixation pathways in prokaryotes
- Fumarate + FADH2 -> FAD + Succinate + H+ in the cytosol. Succinate:(acceptor) oxidoreductase (EC 1.3.99.1), encoded by WP_066664073.1 or WP_066664538.1 or WP_066661195.1 or WP_143117306.1 or WP_066660392.1 or WP_066663084.1 or WP_169815803.1 or WP_066661806.1 or WP_066663609.1 or WP_066661254.1 or WP_066664360.1 or WP_066659936.1.

Lipopolysaccharide biosynthesis
- UDP-N-acetylglucosamine + H+ + HMA -> UDP-3-O-(beta-hydroxymyristoyl)-N-acetylglucosamine + ACP in the cytosol. (R)-3-Hydroxytetradecanoly-[acyl-carrier-protein]:UDP-N-acetyl-glucosamine 3-O-(3-hydroxytetradecanoyl)transferase (EC 2.3.1.129), encoded by WP_066664791.1.

9-decynoate biosynthesis
- Decanoate + ATP + ACP -> PPi + AMP + H+ + Decanoyl-ACP in the cytosol. acyl-[acyl-carrier-protein] synthetase  (n-C10:0) (EC 6.2.1.20), encoded by WP_066664791.1.

Phenylalanine metabolism
- 2-Oxoglutarate + L-Phenylalanine <-> L-Glutamate + Phenylpyruvate in the cytosol. L-Phenylalanine:2-oxoglutarate aminotransferase (EC 2.6.1.1, 2.6.1.5, 2.6.1.57), encoded by WP_143117376.1 or WP_066660514.1 or WP_066664337.1 or WP_066660514.1.

bis(guanylyl molybdenum cofactor) biosynthesis
- H+ + Molybdopterin + Mo-molybdopterin <-> H2O + bis(molybdenum cofactor) in the cytosol. rxn41683_c0, encoded by WP_082867938.1.
- bis(molybdenum cofactor) + 2 GTP <-> bis(guanylyl molybdopterin) cofactor + 2 PPi in the cytosol. rxn44539_c0 (EC 2.7.7.77), encoded by WP_082867938.1.

guanylyl molybdenum cofactor biosynthesis
- GTP + Mo-molybdopterin <-> MGD + PPi in the cytosol. MobA (EC 2.7.7.77), encoded by WP_082867938.1.

S-methyl-5'-thioadenosine degradation III
- H2O + H+ + 5-Methylthioadenosine -> 5'-Deoxy-5'-methylthioinosine + NH3 in the cytosol. S-methyl-5'-thioadenosine amidohydrolase (EC 3.5.4.31), encoded by WP_240480588.1 or WP_240480588.1.

methylerythritol phosphate pathway I
- Oxidized-flavodoxins + H2O + 1-Hydroxy-2-methyl-2-butenyl 4-diphosphate <-> Reduced-flavodoxins + 2 H+ + 2-C-methyl-D-erythritol2-4-cyclodiphosphate in the cytosol. rxn43581_c0 (EC 1.17.7.3), encoded by WP_066661034.1.

Lysine degradation
- 2-Oxo-6-aminocaproate -> delta1-Piperideine-2-carboxylate + H2O + H+ in the cytosol. 6-Amino-2-oxohexanoate cyclation, no gene assigned.

Tryptophan metabolism
- 2-Amino-3-carboxymuconate semialdehyde -> Quinolinate + H2O in the cytosol. rxn02989, no gene assigned.

L-lysine degradation VII
- H2O2 + 2-Oxo-6-aminocaproate -> 5-Aminopentanoate + H2O + CO2 in the cytosol. RXN-8243, no gene assigned.

poly(ribitol phosphate) wall teichoic acid biosynthesis I (B. subtilis)
- UDP-N-acetyl-D-mannosamine + Undecaprenyl diphospho N-acetyl-glucosamine -> UDP + N-Acetyl-beta-D-mannosaminyl-1,4-N-acetyl-D- glucosaminyldiphosphoundecaprenol in the cytosol. UDP-N-acetyl-D-mannosamine:N-acetyl-beta-D-glucosaminyldiphosphoundecaprenol beta-1,4-N-acetylmannosaminyltransferase (EC 2.4.1.187), no gene assigned.

L-histidine degradation V
- Pyruvate + L-Histidine -> L-Alanine in the cytosol. rxn45106_c0 (EC 2.6.1.58), no gene assigned.

mixed acid fermentation
- Phosphate + Oxaloacetate -> Phosphoenolpyruvate + H2CO3 in the cytosol. phosphate:oxaloacetate carboxy-lyase (phosphorylating) (EC 4.1.1.31), no gene assigned.

sulfide oxidation III (persulfide dioxygenase)
- S-Sulfanylglutathione + O2 -> (2S)-2-azaniumyl-5-{[(2R)-1-[(carboxylatomethyl)amino]-1-oxo-3-(sulfinatosulfanyl)propan-2-yl]amino}-5-oxopentanoate + H+ in the cytosol. S-sulfanylglutathione:oxygen oxidoreductase, no gene assigned.
- H2O + (2S)-2-azaniumyl-5-{[(2R)-1-[(carboxylatomethyl)amino]-1-oxo-3-(sulfinatosulfanyl)propan-2-yl]amino}-5-oxopentanoate -> GSH + Sulfite in the cytosol. rxn41401_c0, no gene assigned.

sulfur oxidation II (Fe+3-dependent)
- GSH + S -> S-Sulfanylglutathione in the cytosol. R08677 (EC 1.13.11.18), no gene assigned.